Cardiolipin Biosynthesis CL(20:4(5Z,8Z,11Z,14Z)/16:0/20:4(5Z,8Z,11Z,14Z)/22:6(4Z,7Z,10Z,13Z,16Z,19Z)) (SMP0079783, PW080799)

Organism: Bos taurus
Category: Metabolite Pathway / Metabolic
Propagated by homology from SMP0029585

Description
Cardiolipin (CL) is an important component of the inner mitochondrial membrane where it constitutes about 20% of the total lipid composition. It is essential for the optimal function of numerous enzymes that are involved in mitochondrial energy metabolism. (Wikipedia) Cardiolipin biosynthesis occurs mainly in the mitochondria, but there also exists an alternative synthesis route for CDP-diacylglycerol that takes place in the endoplasmic reticulum. This second route may supplement this pathway. All membrane-localized enzymes are coloured dark green in the image. First, dihydroxyacetone phosphate (or glycerone phosphate) from glycolysis is used by the cytosolic enzyme glycerol-3-phosphate dehydrogenase [NAD(+)] to synthesize sn-glycerol 3-phosphate. Second, the mitochondrial outer membrane enzyme glycerol-3-phosphate acyltransferase esterifies an acyl-group to the sn-1 position of sn-glycerol 3-phosphate to form 1-acyl-sn-glycerol 3-phosphate (lysophosphatidic acid or LPA). Third, the enzyme 1-acyl-sn-glycerol-3-phosphate acyltransferase converts LPA into phosphatidic acid (PA or 1,2-diacyl-sn-glycerol 3-phosphate) by esterifying an acyl-group to the sn-2 position of the glycerol backbone. PA is then transferred to the inner mitochondrial membrane to continue cardiolipin synthesis. Fourth, magnesium-dependent phosphatidate cytidylyltransferase catalyzes the conversion of PA into CDP-diacylglycerol. Fifth, CDP-diacylglycerol--glycerol-3-phosphate 3-phosphatidyltransferase synthesizes phosphatidylglycerophosphate (PGP). Sixth, phosphatidylglycerophosphatase and protein-tyrosine phosphatase dephosphorylates PGP to form phosphatidylglycerol (PG). Last, cardiolipin synthase catalyzes the synthesis of cardiolipin by transferring a phosphatidyl group from a second CDP-diacylglycerol to PG. It requires a divalent metal cation cofactor.

Reactions
1. NADH + Dihydroxyacetone phosphate + Hydrogen Ion => NAD + Glycerol 3-phosphate; enzyme: Glycerol-3-phosphate dehydrogenase [NAD(+)], cytoplasmic (GPD1)
2. Arachidonyl-CoA + Glycerol 3-phosphate => Coenzyme A + LPA(20:4(5Z,8Z,11Z,14Z)/0:0); enzyme: Dihydroxyacetone phosphate acyltransferase (GNPAT)
3. LPA(20:4(5Z,8Z,11Z,14Z)/0:0) + Palmityl-CoA => Coenzyme A + PA(20:4(5Z,8Z,11Z,14Z)/16:0); enzyme: 1-acyl-sn-glycerol-3-phosphate acyltransferase delta (AGPAT4)
4. Transport: PA(20:4(5Z,8Z,11Z,14Z)/16:0) [Mitochondrial Outer Membrane] => PA(20:4(5Z,8Z,11Z,14Z)/16:0) [Mitochondrial Inner Membrane]
5. Cytidine triphosphate + PA(20:4(5Z,8Z,11Z,14Z)/16:0) => Pyrophosphate + CDP-DG(20:4(5Z,8Z,11Z,14Z)/16:0); enzyme: Phosphatidate cytidylyltransferase 2 (CDS2); EC 2.7.7.41
6. Glycerol 3-phosphate + CDP-DG(20:4(5Z,8Z,11Z,14Z)/16:0) => Cytidine monophosphate + PGP(20:4(5Z,8Z,11Z,14Z)/16:0); enzyme: CDP-diacylglycerol--glycerol-3-phosphate 3-phosphatidyltransferase, mitochondrial (PGS1); EC 2.7.8.5
7. Water + PGP(20:4(5Z,8Z,11Z,14Z)/16:0) => PG(20:4(5Z,8Z,11Z,14Z)/16:0) + Phosphate; enzyme: Protein tyrosine phosphatase, mitochondrial 1 (PTPMT1)
8. CDP-DG(20:4(5Z,8Z,11Z,14Z)/22:6(4Z,7Z,10Z,13Z,16Z,19Z)) + PG(20:4(5Z,8Z,11Z,14Z)/16:0) => Cytidine monophosphate + CL(20:4(5Z,8Z,11Z,14Z)/16:0/20:4(5Z,8Z,11Z,14Z)/22:6(4Z,7Z,10Z,13Z,16Z,19Z)); enzyme: CRLS1 protein (CRLS1)

Linked pathways
Glycolysis via Dihydroxyacetone phosphate

Proteins
Glycerol-3-phosphate dehydrogenase [NAD(+)], cytoplasmic (GPD1, Q5EA88); Phosphatidate cytidylyltransferase 2 (CDS2, A0JNC1); Dihydroxyacetone phosphate acyltransferase (GNPAT, A4IF87); CDP-diacylglycerol--glycerol-3-phosphate 3-phosphatidyltransferase, mitochondrial (PGS1, Q2KJ28); CRLS1 protein (CRLS1, A5PJS7); Protein tyrosine phosphatase, mitochondrial 1 (PTPMT1, Q2NKZ7); 1-acyl-sn-glycerol-3-phosphate acyltransferase delta (AGPAT4, Q5E9R2)

Metabolites
Arachidonyl-CoA; CDP-DG(20:4(5Z,8Z,11Z,14Z)/16:0); CDP-DG(20:4(5Z,8Z,11Z,14Z)/22:6(4Z,7Z,10Z,13Z,16Z,19Z)); CL(20:4(5Z,8Z,11Z,14Z)/16:0/20:4(5Z,8Z,11Z,14Z)/22:6(4Z,7Z,10Z,13Z,16Z,19Z)); Coenzyme A; Cytidine monophosphate; Cytidine triphosphate; Dihydroxyacetone phosphate; Glycerol 3-phosphate; Hydrogen Ion; LPA(20:4(5Z,8Z,11Z,14Z)/0:0); NAD; NADH; PA(20:4(5Z,8Z,11Z,14Z)/16:0); PG(20:4(5Z,8Z,11Z,14Z)/16:0); PGP(20:4(5Z,8Z,11Z,14Z)/16:0); Palmityl-CoA; Phosphate; Pyrophosphate; Water

References
PMID 22409430, PMID 16305752, PMID 19393038